Organism: Mus musculus
Category: Metabolite Pathway / Metabolic

Reactions and transport:
1. NADH + Dihydroxyacetone phosphate + Hydrogen Ion => NAD + Glycerol 3-phosphate; enzyme: Glycerol-3-phosphate dehydrogenase [NAD(+)], cytoplasmic (Gpd1)
2. Myristoleoyl-CoA + Glycerol 3-phosphate => Coenzyme A + LPA(14:1(9Z)/0:0); enzyme: Glycerol-3-phosphate acyltransferase 1, mitochondrial (Gpam)
3. Transport: LPA(14:1(9Z)/0:0) [Mitochondrial Outer Membrane] => LPA(14:1(9Z)/0:0) [Endoplasmic Reticulum Membrane]
4. Oleoyl-CoA + LPA(14:1(9Z)/0:0) => Coenzyme A + PA(14:1(9Z)/18:1(9Z)); enzyme: 1-acyl-sn-glycerol-3-phosphate acyltransferase beta (Agpat2)
5. Water + PA(14:1(9Z)/18:1(9Z)) => DG(14:1(9Z)/18:1(9Z)/0:0) + Phosphate; enzyme: Phosphatidate phosphatase LPIN1 (Lpin1)
6. Docosanoyl-CoA + DG(14:1(9Z)/18:1(9Z)/0:0) => Coenzyme A + TG(14:1(9Z)/18:1(9Z)/22:0); enzyme: Diacylglycerol O-acyltransferase 1 (Dgat1)

Linked pathways:
Glycolysis via Dihydroxyacetone phosphate

Proteins:
Diacylglycerol O-acyltransferase 1 (Dgat1, Q9Z2A7); Glycerol-3-phosphate acyltransferase 1, mitochondrial (Gpam, Q61586); Phosphatidate phosphatase LPIN1 (Lpin1, Q91ZP3); 1-acyl-sn-glycerol-3-phosphate acyltransferase beta (Agpat2, Q8K3K7); Glycerol-3-phosphate dehydrogenase [NAD(+)], cytoplasmic (Gpd1, P13707)

Metabolites:
Coenzyme A; DG(14:1(9Z)/18:1(9Z)/0:0); Dihydroxyacetone phosphate; Docosanoyl-CoA; Glycerol 3-phosphate; Hydrogen Ion; LPA(14:1(9Z)/0:0); Myristoleoyl-CoA; NAD; NADH; Oleoyl-CoA; PA(14:1(9Z)/18:1(9Z)); Phosphate; TG(14:1(9Z)/18:1(9Z)/22:0); Water

Description:
A triglyceride (TG, triacylglycerol, TAG, or triacylglyceride) is an ester derived from glycerol and three fatty acids. Triglycerides are the main constituents of body fat in humans and other animals, as well as vegetable fat. They are also present in the blood to enable the bidirectional transference of adipose fat and blood glucose from the liver, and are a major component of human skin oils (Wikipedia). De novo biosynthesis of triglycerides is also known as the phosphatidic acid pathway, and it is mainly associated with the liver and adipose tissue. All membrane-localized enzymes are coloured dark green in the image. First, dihydroxyacetone phosphate (or glycerone phosphate) from glycolysis is used by the cytosolic enzyme glycerol-3-phosphate dehydrogenase [NAD(+)] to synthesize sn-glycerol 3-phosphate. Second, the mitochondrial outer membrane enzyme glycerol-3-phosphate acyltransferase esterifies an acyl-group to the sn-1 position of sn-glycerol 3-phosphate to form 1-acyl-sn-glycerol 3-phosphate (lysophosphatidic acid or LPA). The next three steps are localized to the endoplasmic reticulum membrane. The enzyme 1-acyl-sn-glycerol-3-phosphate acyltransferase converts LPA into phosphatidic acid (1,2-diacyl-sn-glycerol 3-phosphate) by esterifying an acyl-group to the sn-2 position of the glycerol backbone. Next, magnesium-dependent phosphatidate phosphatase catalyzes the conversion of phosphatidic acid into diacylglycerol. Last, the enzyme diacylglycerol O-acyltransferase synthesizes triacylglycerol from diacylglycerol and a fatty acyl-CoA.

References:
PMID 8944226, PMID 3027100, PMID 3755721, PMID 3015943, PMID 11792863, PMID 11138012, PMID 16141072

Pathway: De Novo Triacylglycerol Biosynthesis TG(14:1(9Z)/18:1(9Z)/22:0) (SMP0064503, PW065513)